One subsystem of output_pathwaytools_UTI89 (PaulineGHG/aucomana), a genome-scale metabolic model of an organism or community that the file does not name: 4 reactions and 3 genes.

1. hypothetical protein
   dioxygen + a long-chain fatty aldehyde + FMNH2 => a long-chain fatty acid + FMN + H2O + 2 H+ + hν  (cytosol)
   Genes: UTI89_C3587

2. FMN reductase
   FMN + NAD(P)H + 2 H+ => FMNH2 + NAD(P)+  (cytosol)
   Genes: (UTI89_C1009) or (UTI89_C4429)

3. FMN reductase
   FMN + NADPH + 2 H+ => FMNH2 + NADP+  (cytosol)
   Genes: UTI89_C1009

4. FMN reductase
   FMN + NADH + 2 H+ => FMNH2 + NAD+  (cytosol)
   Genes: UTI89_C1009

Genes: UTI89_C3587, UTI89_C1009, UTI89_C4429

Subsystem: bacterial bioluminescence